One subsystem of Published model AraGEM, a genome-scale metabolic model of Arabidopsis thaliana: 10 reactions and 66 genes.
The model file names no subsystems; reactions are grouped by the subsystem or pathway that their identifiers have in BiGG, VMH, KEGG or MetaCyc, so a group may be only a fragment of its pathway.

- L-Aspartate_c + Oxygen_c → H2O2 + Iminoaspartate in the cytosol. L-aspartate oxidase family, encoded by AO [AT5G14760].
- Glycerone phosphate_c + Iminoaspartate → 2 H2O_c + Orthophosphate_c + Pyridine-2,3-dicarboxylate in the cytosol. QS (QUINOLINATE SYNTHASE), quinolinate synthetase A, encoded by QS [AT5G50210].
- ATP_c + Deamino-NAD+ + H2O_c + L-Glutamine_c → AMP_c + L-Glutamate_c + NAD+ + Pyrophosphate_c in the cytosol. carbon-nitrogen hydrolase family protein, encoded by AT1G55090.
- Nicotinate D-ribonucleotide + Pyrophosphate_c ⇌ 5-Phospho-alpha-D-ribose 1-diphosphate + Nicotinate in the cytosol. nicotinate phosphoribosyltransferase family protein , NAPRTase family protein, encoded by NAPRT2 [AT2G23420].
- 5-Phospho-alpha-D-ribose 1-diphosphate + Pyridine-2,3-dicarboxylate → CO2_c + Nicotinate D-ribonucleotide + Pyrophosphate_c in the cytosol. quinolinate phosphoribosyl transferase family protein, encoded by QPT [AT2G01350].
- H2O_c + Nicotinate D-ribonucleotide ⇌ Nicotinate D-ribonucleoside + Orthophosphate_c in the cytosol. acid phosphatase survival protein SurE, putative, encoded by AT1G72880 or AT4G14930.
- ATP_c + Nicotinate D-ribonucleoside → ADP_c + Nicotinate D-ribonucleotide in the cytosol. protein kinase (ADK1), encoded by CKL13 [AT1G04440] or APK2A [AT1G14370] or CDKB2;2 [AT1G20930] or AT1G24650 or HSL1 [AT1G28440] or CIPK23 [AT1G30270] or CDPK2 [AT1G35670] or SK42 [AT1G57870] or TMK1 [AT1G66150] or CPK30 [AT1G74740] or CLV1 [AT1G75820] or CDKB2;1 [AT1G76540] or MPK17 [AT2G01450] or CPK6 [AT2G17290] or SKdZeta [AT2G30980] or CPK20 [AT2G38910] or AT3G49370 or SNRK2.2 [AT3G50500] or CRK [AT3G50530] or CPK13 [AT3G51850] or SRPK4 [AT3G53030] or PBL1 [AT3G55450] or AT3G56760 or CPK32 [AT3G57530] or CR4 [AT3G59420] or SK32 [AT4G00720] or CPK22 [AT4G04710] or CPK21 [AT4G04720] or CPK23 [AT4G04740] or AT4G08800 or CPK4 [AT4G09570] or CKI1 [AT4G14340] or AT4G17660 or BIN2 [AT4G18710] or CDPK6 [AT4G23650] or CKL6 [AT4G28540] or ckl4 [AT4G28860] or ckl3 [AT4G28880] or OST1 [AT4G33950] or CST [AT4G35600] or MPK14 [AT4G36450] or CPK26 [AT4G38230] or SNRK2.7 [AT4G40010] or CPK1 [AT5G04870] or CPK17 [AT5G12180] or CPK34 [AT5G19360] or AT5G22840 or AT5G22850 or CDPK9 [AT5G23580] or AT5G25930 or SK 11 [AT5G26751] or SnRK1.3 [AT5G39440] or ckl8 [AT5G43320] or AT5G47070 or SNRK2.5 [AT5G63650] or SNRK2.3 [AT5G66880].
- H2O_c + Nicotinamide D-ribonucleotide → N-Ribosylnicotinamide + Orthophosphate_c in the cytosol. acid phosphatase survival protein SurE, putative, encoded by AT1G72880 or AT4G14930.
- H2O_c + Maleamate → Maleic acid + NH3_c in the cytosol. IAA-amino acid hydrolase 1 (ILR1), encoded by ILR1 [AT3G02875] or ATCES1 [AT4G22330] or ILL1 [AT5G56650].
- H2O_c + NAD+ → AMP_c + Nicotinamide D-ribonucleotide in the cytosol. NAD+ phosphohydrolase, no gene assigned.

Subsystem: Nicotinate and nicotinamide metabolism